# Cardiolipin Biosynthesis CL(a-13:0/i-15:0/i-14:0/i-21:0) (SMP0046381, PW047287)

Organism: Homo sapiens
Category: Disease

## Summary
Cardiolipin (CL) is an important component of the inner mitochondrial membrane where it constitutes about 20% of the total lipid composition. It is essential for the optimal function of numerous enzymes that are involved in mitochondrial energy metabolism. (Wikipedia) Cardiolipin biosynthesis occurs mainly in the mitochondria, but there also exists an alternative synthesis route for CDP-diacylglycerol that takes place in the endoplasmic reticulum. This second route may supplement this pathway. All membrane-localized enzymes are coloured dark green in the image. First, dihydroxyacetone phosphate (or glycerone phosphate) from glycolysis is used by the cytosolic enzyme glycerol-3-phosphate dehydrogenase [NAD(+)] to synthesize sn-glycerol 3-phosphate. Second, the mitochondrial outer membrane enzyme glycerol-3-phosphate acyltransferase esterifies an acyl-group to the sn-1 position of sn-glycerol 3-phosphate to form 1-acyl-sn-glycerol 3-phosphate (lysophosphatidic acid or LPA). Third, the enzyme 1-acyl-sn-glycerol-3-phosphate acyltransferase converts LPA into phosphatidic acid (PA or 1,2-diacyl-sn-glycerol 3-phosphate) by esterifying an acyl-group to the sn-2 position of the glycerol backbone. PA is then transferred to the inner mitochondrial membrane to continue cardiolipin synthesis. Fourth, magnesium-dependent phosphatidate cytidylyltransferase catalyzes the conversion of PA into CDP-diacylglycerol. Fifth, CDP-diacylglycerol--glycerol-3-phosphate 3-phosphatidyltransferase synthesizes phosphatidylglycerophosphate (PGP). Sixth, phosphatidylglycerophosphatase and protein-tyrosine phosphatase dephosphorylates PGP to form phosphatidylglycerol (PG). Last, cardiolipin synthase catalyzes the synthesis of cardiolipin by transferring a phosphatidyl group from a second CDP-diacylglycerol to PG. It requires a divalent metal cation cofactor. Newly synthesized cardiolipins undergo remodeling, a process carried out by the enzyme tafazzin. A mutated tafazzin gene disrupts this post-synthetic remodeling and causes Barth syndrome (BTHS), an X-linked human disease (PMID: 16973164). BTHS patients seem to lack acyl specificity and consequently, many potential cardiolipin species can exist (PMID: 16226238).

## Steps
1. NADH + Dihydroxyacetone phosphate + Hydrogen Ion => NAD + Glycerol 3-phosphate; catalysed by Glycerol-3-phosphate dehydrogenase [NAD(+)], cytoplasmic (GPD1)
2. Anteisotridecanoyl-CoA + Glycerol 3-phosphate => Coenzyme A + LPA(a-13:0/0:0); catalysed by Glycerol-3-phosphate acyltransferase 1, mitochondrial (GPAM)
3. Isopentadecanoyl-CoA + LPA(a-13:0/0:0) => Coenzyme A + PA(a-13:0/i-15:0); catalysed by 1-acyl-sn-glycerol-3-phosphate acyltransferase epsilon (AGPAT5)
4. Cytidine triphosphate + PA(a-13:0/i-15:0) => CDP-DG(a-13:0/i-15:0) + Pyrophosphate; catalysed by Phosphatidate cytidylyltransferase 2 (CDS2); EC 2.7.7.41
5. CDP-DG(a-13:0/i-15:0) + Glycerol 3-phosphate => Cytidine monophosphate + PGP(a-13:0/i-15:0); catalysed by CDP-diacylglycerol--glycerol-3-phosphate 3-phosphatidyltransferase, mitochondrial (PGS1); EC 2.7.8.5
6. Water + PGP(a-13:0/i-15:0) => PG(a-13:0/i-15:0) + Phosphate; catalysed by Phosphatidylglycerophosphatase and protein-tyrosine phosphatase 1 (PTPMT1)
7. CDP-DG(i-14:0/i-21:0) + PG(a-13:0/i-15:0) => Cytidine monophosphate + CL(a-13:0/i-15:0/i-14:0/i-21:0); catalysed by Cardiolipin synthase (CRLS1)

## Linked pathways
Glycolysis via Dihydroxyacetone phosphate

## Proteins
Phosphatidate cytidylyltransferase 2 (CDS2, O95674); Cardiolipin synthase (CRLS1, Q9UJA2); CDP-diacylglycerol--glycerol-3-phosphate 3-phosphatidyltransferase, mitochondrial (PGS1, Q32NB8); Glycerol-3-phosphate acyltransferase 1, mitochondrial (GPAM, Q9HCL2); Glycerol-3-phosphate dehydrogenase [NAD(+)], cytoplasmic (GPD1, P21695); Phosphatidylglycerophosphatase and protein-tyrosine phosphatase 1 (PTPMT1, Q8WUK0); 1-acyl-sn-glycerol-3-phosphate acyltransferase epsilon (AGPAT5, Q9NUQ2)

## Metabolites
Anteisotridecanoyl-CoA; CDP-DG(a-13:0/i-15:0); CDP-DG(i-14:0/i-21:0); CL(a-13:0/i-15:0/i-14:0/i-21:0); Coenzyme A; Cytidine monophosphate; Cytidine triphosphate; Dihydroxyacetone phosphate; Glycerol 3-phosphate; Hydrogen Ion; Isopentadecanoyl-CoA; LPA(a-13:0/0:0); NAD; NADH; PA(a-13:0/i-15:0); PG(a-13:0/i-15:0); PGP(a-13:0/i-15:0); Phosphate; Pyrophosphate; Water

## References
PMID 16678169, PMID 21173190, PMID 22409430, PMID 18238778, PMID 16460752, PMID 24549054, PMID 7772607, PMID 14702039, PMID 17974005